One subsystem of Model Exported from COBRA Toolbox (Yu-sysbio/iBag), a genome-scale metabolic model of an organism or community that the file does not name: 5 reactions and 5 genes.

1. D-arabinose-5-phosphate aldose-ketose-isomerase, EC 5.3.1.13
   D_Arabinose5_phosphate <-> D_Ribulose5_phosphate  (cytoplasm)
   Genes: Bcoa_0686

2. 2-Dehydro-3-deoxy-D-octonate-8-phosphate, EC 2.5.1.55, 4.1.2.16
   H2O + Phosphoenolpyruvate + D_Arabinose5_phosphate -> Phosphate + 3_Deoxy_D_manno_octulosonate8_phosphate  (cytoplasm)
   Genes: Bcoa_0687

3. Undecaprenyl-diphosphate phosphohydrolase, EC 3.6.1.27
   H2O + Bactoprenyl_diphosphate -> Phosphate + Undecaprenylphosphate  (cytoplasm)
   Genes: Bcoa_0906

4. UDPMurAc(oyl-L-Ala-D-gamma-Glu-L-Lys-D-Ala-D-Ala):undecaprenyl-, EC 2.7.8.13
   UDP-N-acetylmuramoyl-L-alanyl-D-glutamyl-meso-2,6-diaminopimeloyl-D-alanyl-D-alanine + Undecaprenylphosphate -> UMP + Undecaprenyl-diphospho-N-acetylmuramoyl-L-alanyl-D-glutamyl-meso-2,6-diaminopimeloyl-D-alanyl-D-alanine  (cytoplasm)
   Genes: Bcoa_0169

5. UDP-N-acetylglucosamine-N-acetylmuramyl-(pentapeptide)pyrophosphoryl-undecaprenol N-acetylglucosamine transferase, EC 2.4.1.227
   UDP_N_acetylglucosamine + Undecaprenyl-diphospho-N-acetylmuramoyl-L-alanyl-D-glutamyl-meso-2,6-diaminopimeloyl-D-alanyl-D-alanine -> UDP + Undecaprenyl-diphospho-N-acetylmuramoyl-(N-acetylglucosamine)-L-ala-D-glu-meso-2,6-diaminopimeloyl-D-ala-D-ala  (cytoplasm)
   Genes: Bcoa_0166

Subsystem: 7. Glycan biosynthesis and metabolism